Path2Models BMID000000142681: genome-scale metabolic model of Escherichia coli (strain ATCC 33849 / DSM 4235 / NCIB 12045 / K12 / DH1)
Generated automatically from KEGG and MetaCyc with the SuBliMinaL Toolbox for the Path2Models project (PMID 24180668). The file also holds 1908 placeholder transport steps without genes, one for each metabolite, which are not listed.

The model has 2061 reactions, 3758 metabolites and 1979 genes. Metabolites by compartment: intracellular 1863, extracellular 1862, biomass 33.
The model assigns no subsystems; reactions are grouped by the KEGG pathway of their KEGG reaction, so a group may be only a fragment of its pathway. Arrows are two-way because the pipeline did not curate directions.

Subsystems (reactions, genes):
- Reactions with no subsystem: 688, 646
- Purine metabolism: 110, 149
- Pyrimidine metabolism: 90, 93
- Arginine and proline metabolism: 57, 92
- Amino sugar and nucleotide sugar metabolism: 48, 66
- Glycolysis / Gluconeogenesis: 47, 90
- Pyruvate metabolism: 45, 95
- Fatty acid biosynthesis: 44, 13
- Cysteine and methionine metabolism: 38, 46
- Glyoxylate and dicarboxylate metabolism: 37, 82
- Glycine, serine and threonine metabolism: 36, 70
- Porphyrin and chlorophyll metabolism: 36, 46
- Starch and sucrose metabolism: 35, 45
- Galactose metabolism: 35, 45
- Fatty acid degradation: 35, 20
- Fructose and mannose metabolism: 34, 62
- Alanine, aspartate and glutamate metabolism: 33, 66
- Phenylalanine, tyrosine and tryptophan biosynthesis: 33, 42
- Phenylalanine metabolism: 32, 49
- Pentose phosphate pathway: 31, 69
- Ubiquinone and other terpenoid-quinone biosynthesis: 31, 33
- Carbon fixation pathways in prokaryotes: 30, 87
- Glycerophospholipid metabolism: 30, 46
- Folate biosynthesis: 29, 31
- Methane metabolism: 28, 86
- Pentose and glucuronate interconversions: 27, 45
- Citrate cycle (TCA cycle): 26, 51
- Fatty acid elongation: 25, 11
- One carbon pool by folate: 25, 24
- Valine, leucine and isoleucine biosynthesis: 24, 30
- Vitamin B6 metabolism: 24, 19
- Pantothenate and CoA biosynthesis: 23, 48
- Aminoacyl-tRNA biosynthesis: 23, 52
- Glutathione metabolism: 22, 33
- Butanoate metabolism: 22, 53
- Propanoate metabolism: 21, 39
- Nitrogen metabolism: 21, 48
- Carbon fixation in photosynthetic organisms: 20, 50
- Lipopolysaccharide biosynthesis: 20, 26
- Nicotinate and nicotinamide metabolism: 20, 30
- Valine, leucine and isoleucine degradation: 19, 19
- Biotin metabolism: 19, 18
- Benzoate degradation: 16, 27
- Terpenoid backbone biosynthesis: 16, 22
- Lysine biosynthesis: 16, 32
- Ascorbate and aldarate metabolism: 15, 32
- Sulfur metabolism: 15, 25
- Glycerolipid metabolism: 14, 21
- Peptidoglycan biosynthesis: 14, 24
- Selenocompound metabolism: 14, 23
- Thiamine metabolism: 13, 16
- Riboflavin metabolism: 13, 18
- Biosynthesis of unsaturated fatty acids: 11, 11
- Lysine degradation: 11, 12
- beta-Alanine metabolism: 11, 20
- Cyanoamino acid metabolism: 10, 12
- Histidine metabolism: 10, 15
- Dioxin degradation: 9, 17
- Tyrosine metabolism: 8, 10
- Chlorocyclohexane and chlorobenzene degradation: 8, 5
- Taurine and hypotaurine metabolism: 8, 17
- D-Glutamine and D-glutamate metabolism: 7, 22
- Xylene degradation: 7, 16
- Streptomycin biosynthesis: 7, 15
- Polyketide sugar unit biosynthesis: 7, 13
- Tryptophan metabolism: 6, 11
- Aminobenzoate degradation: 6, 11
- Phosphonate and phosphinate metabolism: 6, 9
- Lipoic acid metabolism: 6, 4
- Inositol phosphate metabolism: 5, 7
- C5-Branched dibasic acid metabolism: 5, 15
- Tropane, piperidine and pyridine alkaloid biosynthesis: 5, 8
- alpha-Linolenic acid metabolism: 5, 4
- Geraniol degradation: 4, 4
- Ether lipid metabolism: 4, 1
- Arachidonic acid metabolism: 4, 4
- Sphingolipid metabolism: 4, 3
- Toluene degradation: 4, 5
- Chloroalkane and chloroalkene degradation: 4, 6
- Nitrotoluene degradation: 4, 7
- Phenylpropanoid biosynthesis: 4, 2
- Atrazine degradation: 4, 2
- Biosynthesis of siderophore group nonribosomal peptides: 3, 8
- Glucosinolate biosynthesis: 3, 4
- Isoquinoline alkaloid biosynthesis: 3, 4
- Butirosin and neomycin biosynthesis: 3, 5
- Retinol metabolism: 3, 4
- Novobiocin biosynthesis: 2, 4
- Caprolactam degradation: 2, 5
- Fluorobenzoate degradation: 2, 2
- D-Alanine metabolism: 2, 14
- Naphthalene degradation: 2, 4
- Ethylbenzene degradation: 2, 3
- Limonene and pinene degradation: 2, 3
- Synthesis and degradation of ketone bodies: 1, 2
- Styrene degradation: 1, 2
- Benzoxazinoid biosynthesis: 1, 2
- Biosynthesis of vancomycin group antibiotics: 1, 4
- Tetracycline biosynthesis: 1, 4
- Aflatoxin biosynthesis: 1, 4
- Biosynthesis of type II polyketide products: 1, 2
- Linoleic acid metabolism: 1, 1
- Zeatin biosynthesis: 1, 1
- Glycosaminoglycan degradation: 1, 1
- Penicillin and cephalosporin biosynthesis: 1, 1
- Biosynthesis of ansamycins: 1, 2
- Polycyclic aromatic hydrocarbon degradation: 1, 0

Biomass reaction BIOMASS_REACTION: glycine + L-tyrosine zwitterion + L-aspartate(1-) + L-lysinium(1+) + L-threonine zwitterion + L-isoleucine zwitterion + L-leucine zwitterion + L-valine zwitterion + L-argininium(1+) + L-asparagine zwitterion + glutamate(1-) + L-glutamine zwitterion + L-proline + L-histidine zwitterion + L-alanine zwitterion + L-serine + L-cysteine zwitterion + L-methionine zwitterion + L-phenylalanine + L-tryptophan zwitterion + AMP + GMP(3-) + CMP + UMP(2-) + dAMP + dGMP(2-) + dCMP(2-) + dTMP + glycogen + ATP => ADP + phosphate + biomass